1796616.0 (lanl/friendlyNets): Citrate cycle (TCA cycle)
Organism: Blautia pseudococcoides
7 reactions and 11 genes.
The model file names no subsystems; reactions are grouped by the subsystem or pathway that their identifiers have in BiGG, VMH, KEGG or MetaCyc, so a group may be only a fragment of its pathway.

1. (S)-malate hydro-lyase (fumarate-forming) (rxn00799_c0), EC 4.2.1.2
   L-Malate <=> H2O + Fumarate  (cytosol)
   Genes: QQQ93686.1 or QQQ94830.1 or QQQ93687.1 or QQQ94831.1

2. Isocitrate:NADP+ oxidoreductase (decarboxylating) (rxn01387_c0), EC 1.1.1.42
   Isocitrate + NADP <=> NADPH + H+ + Oxalosuccinate  (cytosol)
   Genes: QQQ93237.1

3. oxalosuccinate carboxy-lyase (2-oxoglutarate-forming) (rxn00199_c0), EC 1.1.1.42, 4.1.1.-
   Oxalosuccinate + H+ => 2-Oxoglutarate + CO2  (cytosol)
   Genes: QQQ93237.1

4. 2-oxoglutarate:ferredoxin oxidoreductase (decarboxylating) (rxn14048_c0), EC 1.2.7.3
   CoA + 2-Oxoglutarate + 2 Oxidizedferredoxin => CO2 + H+ + Succinyl-CoA + 2 Reducedferredoxin  (cytosol)
   Genes: QQQ94151.1 or QQQ94153.1 or QQQ94152.1

5. isocitrate hydro-lyase (cis-aconitate-forming) (rxn01388_c0), EC 4.2.1.3
   Isocitrate <=> cis-Aconitate + H2O  (cytosol)
   Genes: QQQ91502.1

6. citrate hydro-lyase (cis-aconitate-forming) (rxn00974_c0), EC 4.2.1.3, 4.2.1.4
   Citrate <=> H2O + cis-Aconitate  (cytosol)
   Genes: QQQ91502.1

7. acetyl-CoA:oxaloacetate C-acetyltransferase (thioester-hydrolysing) (rxn00256_c0), EC 2.3.3.1, 2.3.3.16, 2.3.3.3
   H2O + Acetyl-CoA + Oxaloacetate => CoA + H+ + Citrate  (cytosol)
   Genes: QQQ92348.1 or QQQ93239.1